One subsystem of 1401064.3 (emmamglass/ProbioticsAndWomensHealth), a genome-scale metabolic model of Corynebacterium tuscaniense DNF00037: 3 reactions and 1 gene.
The model file names no subsystems; reactions are grouped by the subsystem or pathway that their identifiers have in BiGG, VMH, KEGG or MetaCyc, so a group may be only a fragment of its pathway.
Identifiers like csan:E3227_07355 are KEGG genes, often of other species, which seem to stand in for this genome's matching genes.

1. rxn07686, EC 1.3.3.6
   OPC4-CoA + FAD <=> trans-2-Enoyl-OPC4-CoA + FADH2  (cytosol)
   Genes: csan:E3227_07355

2. rxn07678, EC 1.3.3.6
   OPC8-CoA + FAD <=> trans-2-Enoyl-OPC8-CoA + FADH2  (cytosol)
   Genes: csan:E3227_07355

3. rxn07682, EC 1.3.3.6
   OPC6-CoA + FAD <=> trans-2-Enoyl-OPC6-CoA + FADH2  (cytosol)
   Genes: csan:E3227_07355

Subsystem: alpha-Linolenic acid metabolism